Nitrogen metabolism in Barnesiella viscericola DSM 18177 C46 DSM 18177
Subsystem of EMBL GEMs Barnesiella viscericola DSM 18177 C46 DSM 18177, a genome-scale metabolic model of Barnesiella viscericola DSM 18177 C46 DSM 18177. It holds 5 reactions and 3 genes.
The model file names no subsystems; reactions are grouped by the subsystem or pathway that their identifiers have in BiGG, VMH, KEGG or MetaCyc, so a group may be only a fragment of its pathway.

1. Agmatine deaminase (AGMDA), EC 3.5.3.12
   Agmatine + H2O -> H+ + Ammonium + N-Carbamoylputrescine  (cytosol)
   Genes: BARVI_RS02105

2. N-carbamoylputrescine amidohydrolase (CBPAH)
   2 H+ + 2 H2O + N-Carbamoylputrescine -> Bicarbonate + Ammonium + Putrescine  (cytosol)
   Genes: BARVI_RS02110

3. Allantoinase (ALLTN), EC 3.5.2.5
   Allantoin + H2O -> Allantoate + H+  (cytosol)
   Genes: BARVI_RS08980

4. Nitrate reductase (Menaquinol-8) (periplasm) (NO3R2bpp), EC 1.7.99.4
   Menaquinol 8 [cytosol] + Nitrate [periplasm] -> Menaquinone 8 [cytosol] + H2O [periplasm] + Nitrite [periplasm]

5. Ureidoglycolate hydrolase (UGLYCH), EC 3.5.3.19
   2 H+ + H2O + (-)-Ureidoglycolate -> CO2 + Glyoxylate + 2 Ammonium  (cytosol)